superpathway of pyrimidine deoxyribonucleotides de novo biosynthesis (E. coli) in Citrobacter portucalensis
Subsystem of Citrobacter_portucalensis_Metacyc (JunGeng/Microbiota-D3), a genome-scale metabolic model of Citrobacter portucalensis. It holds 11 reactions and 9 genes.

1. 2'-deoxyuridine 5'-diphosphate:oxidized NrdH glutaredoxin-like protein oxidoreductase;UDP reductase (RXN0-722), EC 1.17.4.1
   Reduced-NrdH-Proteins + UDP => dUDP + Oxidized-NrdH-Proteins + H2O  (system)
   Genes: WP_079934233.1

2. dUDP kinase (DUDPKIN-RXN), EC 2.7.4.6
   ATP + dUDP => ADP + dUTP  (system)
   Genes: ndk

3. dUTP diphosphatase;dUTP pyrophosphohydrolase;deoxyuridine 5'-triphosphate nucleotidohydrolase;deoxyuridine triphosphatase (DUTP-PYROP-RXN), EC 3.6.1.23, 3.6.1.9
   dUTP + H2O => dUMP + diphosphate + H+  (system)
   Genes: nudI or WP_087050824.1

4. dTMP synthase;thymidylate synthase;5,10-methylenetetrahydrofolate:dUMP C-methyltransferase (THYMIDYLATESYN-RXN), EC 2.1.1.45
   dUMP + (-)CH2H4folate => DIHYDROFOLATE-GLU-N + dTMP  (system)
   Genes: thyA

5. thymidylate kinase;dTMP kinase (DTMPKI-RXN), EC 2.7.4.12, 2.7.4.13, 2.7.4.9
   ATP + dTMP => ADP + dTDP  (system)
   Genes: tmk

6. dTDP kinase (DTDPKIN-RXN), EC 2.7.4.6
   ATP + dTDP => ADP + dTTP  (system)
   Genes: adk or ndk

7. 2'-deoxycytidine diphosphate:oxidized NrdH glutaredoxin-like protein oxidoreductase;CDP reductase (RIBONUCLEOSIDE-DIP-REDUCTII-RXN), EC 1.17.4.1
   CDP + Reduced-NrdH-Proteins => dCDP + Oxidized-NrdH-Proteins + H2O  (system)
   Genes: WP_079934233.1

8. dCDP kinase (DCDPKIN-RXN), EC 2.7.4.6
   ATP + dCDP => ADP + dCTP  (system)
   Genes: adk or ndk

9. dCTP deaminase (DCTP-DEAM-RXN), EC 3.5.4.13
   dCTP + H+ + H2O => ammonium + dUTP  (system)
   Genes: dcd

10. UDP reductase (UDPREDUCT-RXN), EC 1.17.4.1
   Red-Thioredoxin + UDP => dUDP + Ox-Thioredoxin + H2O  (system)
   Genes: nrdB

11. CDP reductase (CDPREDUCT-RXN), EC 1.17.4.1
   CDP + Red-Thioredoxin => dCDP + Ox-Thioredoxin + H2O  (system)
   Genes: nrdB